RAW264_7_v3 (chebaleksandr/MACROPHAGE_BI_2018): Lysosomal
Organism: Mus musculus
16 reactions and 23 genes.

1. 5-glutamyl-10FTHF transport, lysosomal (10FTHF5GLUtl)
   10-formyltetrahydrofolate-[Glu](5) [cytoplasm] => 10-formyltetrahydrofolate-[Glu](5) [lysosome]

2. 10-Formyltetrahydrofolate lysosomal transport via diffusion (10FTHFtl)
   10-Formyltetrahydrofolate [cytoplasm] <=> 10-Formyltetrahydrofolate [lysosome]

3. 6-glutamyl-DHF transport, lysosomal (6DHFtl)
   haxglutamyl folate (DHF) [cytoplasm] => haxglutamyl folate (DHF) [lysosome]

4. N-acetyl-glucosamine lysosomal efflux (ACGAMtly)
   N-Acetyl-D-glucosamine [lysosome] => N-Acetyl-D-glucosamine [cytoplasm]

5. V-type ATPase, H+ transporting, lysosomal (ATPasel), EC 3.6.3.14
   ATP [cytoplasm] + H2O [cytoplasm] + 3 H+ [cytoplasm] => ADP [cytoplasm] + 4 H+ [lysosome] + Phosphate [cytoplasm]
   Genes: (Atp6v0b and Atp6v0c-ps2 and Atp6v0a4 and Atp6v0e and Atp6v0d2 or Atp6v0b and Atp6v0c-ps2 and Atp6v0a4 and Atp6v0e and Atp6v0d1 or Atp6v0b and Atp6v0c-ps2 and Atp6v0e and Atp6v0a1 and Atp6v0d2 or Atp6v0b and Atp6v0c-ps2 and Atp6v0e and Atp6v0a1 and Atp6v0d1 or Atp6v0b and Atp6v0c-ps2 and Atp6v0e and Atp6v0a4 and Atp6v0d2 or Atp6v0b and Atp6v0c-ps2 and Atp6v0e and Tcirg1 and Atp6v0d1 or Atp6v0b and Atp6v0c-ps2 and Atp6v0e and Atp6v0d2 and Atp6v0a4 or Atp6v0b and Atp6v0c-ps2 and Atp6v0e and Atp6v0d1 and Atp6v0a2 or Atp6v0b and Atp6v0c-ps2 and Atp6v0e and Tcirg1 and Atp6v0d2 or Atp6v0b and Atp6v0c-ps2 and Atp6v0e and Atp6v0a4 and Atp6v0d1 or Atp6v0b and Atp6v0c-ps2 and Atp6v0e and Atp6v0d2 and Atp6v0a2 or Atp6v0b and Atp6v0c-ps2 and Atp6v0e and Atp6v0d1 and Atp6v0a4 or Atp6v0b and Atp6v0c-ps2 and Atp6v0e and Tcirg1 and Atp6v0d2 or Atp6v0b and Atp6v0c-ps2 and Atp6v0e and Tcirg1 and Atp6v0d1) and (Atp6v1d and Atp6v1f and Atp6v1g1 and Atp6v1e1 and Atp6v1c1 and Atp6v1a and Atp6v1h and Atp6v1b2 or Atp6v1d and Atp6v1f and Atp6v1g3 and Atp6v1b1 and Atp6v1e2 and Atp6v1h and Atp6v1c1 and Atp6v1a or Atp6v1d and Atp6v1h and Atp6v1f and Atp6v1g2 and Atp6v1c2 and Atp6v1b1 and Atp6v1a and Atp6v1e2 or Atp6v1d and Atp6v1f and Atp6v1c1 and Atp6v1g2 and Atp6v1a and Atp6v1h and Atp6v1e2 and Atp6v1b2 or Atp6v1d and Atp6v1g2 and Atp6v1f and Atp6v1b1 and Atp6v1h and Atp6v1e1 and Atp6v1a and Atp6v1c1 or Atp6v1d and Atp6v1h and Atp6v1g2 and Atp6v1f and Atp6v1e1 and Atp6v1c2 and Atp6v1b1 and Atp6v1a or Atp6v1d and Atp6v1h and Atp6v1f and Atp6v1g3 and Atp6v1e1 and Atp6v1c2 and Atp6v1a and Atp6v1b2 or Atp6v1d and Atp6v1f and Atp6v1e2 and Atp6v1g3 and Atp6v1h and Atp6v1c1 and Atp6v1a and Atp6v1b2 or Atp6v1d and Atp6v1f and Atp6v1g3 and Atp6v1c2 and Atp6v1e1 and Atp6v1a and Atp6v1h and Atp6v1b2 or Atp6v1d and Atp6v1f and Atp6v1g2 and Atp6v1b1 and Atp6v1h and Atp6v1e1 and Atp6v1c1 and Atp6v1a or Atp6v1d and Atp6v1g2 and Atp6v1f and Atp6v1b1 and Atp6v1a and Atp6v1h and Atp6v1e2 and Atp6v1c1 or Atp6v1d and Atp6v1h and Atp6v1f and Atp6v1c2 and Atp6v1b1 and Atp6v1a and Atp6v1g1 and Atp6v1e2 or Atp6v1d and Atp6v1h and Atp6v1g2 and Atp6v1f and Atp6v1c1 and Atp6v1b1 and Atp6v1a and Atp6v1e2 or Atp6v1d and Atp6v1g2 and Atp6v1f and Atp6v1h and Atp6v1e1 and Atp6v1a and Atp6v1b2 and Atp6v1c1 or Atp6v1d and Atp6v1f and Atp6v1c2 and Atp6v1b1 and Atp6v1e2 and Atp6v1g3 and Atp6v1h and Atp6v1a or Atp6v1d and Atp6v1h and Atp6v1g2 and Atp6v1f and Atp6v1b1 and Atp6v1a and Atp6v1e2 and Atp6v1c1 or Atp6v1d and Atp6v1f and Atp6v1c2 and Atp6v1g3 and Atp6v1h and Atp6v1e1 and Atp6v1a and Atp6v1b2 or Atp6v1d and Atp6v1f and Atp6v1g2 and Atp6v1e1 and Atp6v1a and Atp6v1h and Atp6v1b2 and Atp6v1c1 or Atp6v1d and Atp6v1f and Atp6v1c2 and Atp6v1b1 and Atp6v1g3 and Atp6v1e1 and Atp6v1a and Atp6v1h or Atp6v1d and Atp6v1f and Atp6v1g3 and Atp6v1a and Atp6v1h and Atp6v1e2 and Atp6v1c1 and Atp6v1b2 or Atp6v1d and Atp6v1f and Atp6v1g2 and Atp6v1c2 and Atp6v1b1 and Atp6v1e2 and Atp6v1h and Atp6v1a or Atp6v1d and Atp6v1g2 and Atp6v1f and Atp6v1c2 and Atp6v1a and Atp6v1h and Atp6v1e2 and Atp6v1b2 or Atp6v1d and Atp6v1f and Atp6v1g2 and Atp6v1a and Atp6v1h and Atp6v1e2 and Atp6v1c1 and Atp6v1b2 or Atp6v1d and Atp6v1f and Atp6v1g3 and Atp6v1c1 and Atp6v1b1 and Atp6v1a and Atp6v1h and Atp6v1e2 or Atp6v1d and Atp6v1f and Atp6v1b1 and Atp6v1e2 and Atp6v1g3 and Atp6v1h and Atp6v1c1 and Atp6v1a or Atp6v1d and Atp6v1g2 and Atp6v1f and Atp6v1c2 and Atp6v1h and Atp6v1e1 and Atp6v1a and Atp6v1b2 or Atp6v1d and Atp6v1h and Atp6v1f and Atp6v1g3 and Atp6v1e1 and Atp6v1b1 and Atp6v1a and Atp6v1c1 or Atp6v1d and Atp6v1f and Atp6v1h and Atp6v1g3 and Atp6v1c2 and Atp6v1b1 and Atp6v1e2 and Atp6v1a or Atp6v1d and Atp6v1f and Atp6v1g3 and Atp6v1c2 and Atp6v1b1 and Atp6v1e1 and Atp6v1a and Atp6v1h or Atp6v1d and Atp6v1f and Atp6v1e1 and Atp6v1a and Atp6v1h and Atp6v1g1 and Atp6v1c1 and Atp6v1b2 or Atp6v1d and Atp6v1f and Atp6v1b1 and Atp6v1e2 and Atp6v1g3 and Atp6v1h and Atp6v1a and Atp6v1c1 or Atp6v1d and Atp6v1f and Atp6v1g2 and Atp6v1b1 and Atp6v1e2 and Atp6v1h and Atp6v1c1 and Atp6v1a or Atp6v1d and Atp6v1h and Atp6v1f and Atp6v1g3 and Atp6v1e1 and Atp6v1c1 and Atp6v1a and Atp6v1b2 or Atp6v1d and Atp6v1h and Atp6v1f and Atp6v1c1 and Atp6v1a and Atp6v1g1 and Atp6v1e2 and Atp6v1b2 or Atp6v1d and Atp6v1f and Atp6v1g2 and Atp6v1b1 and Atp6v1a and Atp6v1h and Atp6v1e2 and Atp6v1c1 or Atp6v1d and Atp6v1h and Atp6v1f and Atp6v1g3 and Atp6v1a and Atp6v1e2 and Atp6v1c1 and Atp6v1b2 or Atp6v1d and Atp6v1h and Atp6v1f and Atp6v1e1 and Atp6v1g2 and Atp6v1c2 and Atp6v1a and Atp6v1b2 or Atp6v1d and Atp6v1f and Atp6v1g3 and Atp6v1h and Atp6v1e1 and Atp6v1c1 and Atp6v1a and Atp6v1b2 or Atp6v1d and Atp6v1h and Atp6v1f and Atp6v1e1 and Atp6v1b1 and Atp6v1a and Atp6v1g3 and Atp6v1c1 or Atp6v1d and Atp6v1h and Atp6v1f and Atp6v1b1 and Atp6v1g2 and Atp6v1e2 and Atp6v1a and Atp6v1c1 or Atp6v1d and Atp6v1g2 and Atp6v1f and Atp6v1c2 and Atp6v1b1 and Atp6v1h and Atp6v1e1 and Atp6v1a or Atp6v1d and Atp6v1f and Atp6v1g2 and Atp6v1b1 and Atp6v1e1 and Atp6v1a and Atp6v1h and Atp6v1c1 or Atp6v1d and Atp6v1g2 and Atp6v1f and Atp6v1c2 and Atp6v1b1 and Atp6v1e2 and Atp6v1h and Atp6v1a or Atp6v1d and Atp6v1f and Atp6v1g3 and Atp6v1b1 and Atp6v1e1 and Atp6v1a and Atp6v1h and Atp6v1c1 or Atp6v1d and Atp6v1f and Atp6v1g3 and Atp6v1b1 and Atp6v1e2 and Atp6v1h and Atp6v1a and Atp6v1c1 or Atp6v1d and Atp6v1f and Atp6v1e1 and Atp6v1b1 and Atp6v1a and Atp6v1h and Atp6v1g1 and Atp6v1c1 or Atp6v1d and Atp6v1h and Atp6v1f and Atp6v1e1 and Atp6v1g2 and Atp6v1a and Atp6v1c1 and Atp6v1b2 or Atp6v1d and Atp6v1f and Atp6v1g3 and Atp6v1e1 and Atp6v1c1 and Atp6v1a and Atp6v1h and Atp6v1b2 or Atp6v1d and Atp6v1h and Atp6v1f and Atp6v1e1 and Atp6v1c1 and Atp6v1a and Atp6v1g1 and Atp6v1b2 or Atp6v1d and Atp6v1f and Atp6v1g3 and Atp6v1c2 and Atp6v1e2 and Atp6v1h and Atp6v1a and Atp6v1b2 or Atp6v1d and Atp6v1f and Atp6v1g3 and Atp6v1c2 and Atp6v1h and Atp6v1e1 and Atp6v1a and Atp6v1b2 or Atp6v1d and Atp6v1f and Atp6v1c2 and Atp6v1b1 and Atp6v1g3 and Atp6v1h and Atp6v1e1 and Atp6v1a or Atp6v1d and Atp6v1f and Atp6v1c2 and Atp6v1b1 and Atp6v1a and Atp6v1h and Atp6v1g1 and Atp6v1e2 or Atp6v1d and Atp6v1h and Atp6v1g2 and Atp6v1f and Atp6v1a and Atp6v1e2 and Atp6v1c1 and Atp6v1b2 or Atp6v1d and Atp6v1h and Atp6v1f and Atp6v1g3 and Atp6v1e1 and Atp6v1a and Atp6v1c1 and Atp6v1b2 or Atp6v1d and Atp6v1h and Atp6v1f and Atp6v1e1 and Atp6v1c1 and Atp6v1g2 and Atp6v1a and Atp6v1b2 or Atp6v1d and Atp6v1f and Atp6v1g2 and Atp6v1c2 and Atp6v1h and Atp6v1e1 and Atp6v1a and Atp6v1b2 or Atp6v1d and Atp6v1f and Atp6v1c1 and Atp6v1a and Atp6v1h and Atp6v1g1 and Atp6v1e2 and Atp6v1b2 or Atp6v1d and Atp6v1h and Atp6v1f and Atp6v1e1 and Atp6v1b1 and Atp6v1a and Atp6v1g1 and Atp6v1c1 or Atp6v1d and Atp6v1f and Atp6v1c2 and Atp6v1a and Atp6v1h and Atp6v1g1 and Atp6v1e2 and Atp6v1b2 or Atp6v1d and Atp6v1g2 and Atp6v1f and Atp6v1a and Atp6v1h and Atp6v1e2 and Atp6v1c1 and Atp6v1b2 or Atp6v1d and Atp6v1f and Atp6v1b1 and Atp6v1g3 and Atp6v1e1 and Atp6v1c1 and Atp6v1a and Atp6v1h or Atp6v1d and Atp6v1f and Atp6v1g2 and Atp6v1c2 and Atp6v1a and Atp6v1h and Atp6v1e2 and Atp6v1b2 or Atp6v1d and Atp6v1h and Atp6v1f and Atp6v1c1 and Atp6v1b1 and Atp6v1a and Atp6v1g1 and Atp6v1e2 or Atp6v1d and Atp6v1f and Atp6v1g3 and Atp6v1h and Atp6v1e1 and Atp6v1c1 and Atp6v1a and Atp6v1b2 or Atp6v1d and Atp6v1f and Atp6v1c1 and Atp6v1a and Atp6v1h and Atp6v1e2 and Atp6v1g3 and Atp6v1b2 or Atp6v1d and Atp6v1f and Atp6v1g2 and Atp6v1c2 and Atp6v1b1 and Atp6v1h and Atp6v1e1 and Atp6v1a or Atp6v1d and Atp6v1g2 and Atp6v1f and Atp6v1h and Atp6v1e1 and Atp6v1c1 and Atp6v1a and Atp6v1b2 or Atp6v1d and Atp6v1f and Atp6v1g3 and Atp6v1c1 and Atp6v1a and Atp6v1h and Atp6v1e2 and Atp6v1b2 or Atp6v1d and Atp6v1f and Atp6v1b1 and Atp6v1g3 and Atp6v1e1 and Atp6v1a and Atp6v1h and Atp6v1c1 or Atp6v1d and Atp6v1f and Atp6v1a and Atp6v1h and Atp6v1e2 and Atp6v1g3 and Atp6v1c1 and Atp6v1b2 or Atp6v1d and Atp6v1f and Atp6v1b1 and Atp6v1g1 and Atp6v1e2 and Atp6v1h and Atp6v1c1 and Atp6v1a or Atp6v1d and Atp6v1h and Atp6v1f and Atp6v1c2 and Atp6v1b1 and Atp6v1a and Atp6v1e2 and Atp6v1g3 or Atp6v1d and Atp6v1h and Atp6v1f and Atp6v1c1 and Atp6v1a and Atp6v1e2 and Atp6v1g3 and Atp6v1b2 or Atp6v1d and Atp6v1h and Atp6v1f and Atp6v1e1 and Atp6v1a and Atp6v1g1 and Atp6v1c1 and Atp6v1b2 or Atp6v1d and Atp6v1g2 and Atp6v1f and Atp6v1e1 and Atp6v1a and Atp6v1h and Atp6v1b2 and Atp6v1c1 or Atp6v1d and Atp6v1g2 and Atp6v1f and Atp6v1h and Atp6v1c2 and Atp6v1a and Atp6v1e2 and Atp6v1b2 or Atp6v1d and Atp6v1f and Atp6v1g3 and Atp6v1b1 and Atp6v1h and Atp6v1e1 and Atp6v1c1 and Atp6v1a or Atp6v1d and Atp6v1f and Atp6v1c2 and Atp6v1g1 and Atp6v1h and Atp6v1e1 and Atp6v1a and Atp6v1b2 or Atp6v1d and Atp6v1f and Atp6v1c2 and Atp6v1b1 and Atp6v1g1 and Atp6v1h and Atp6v1e1 and Atp6v1a or Atp6v1d and Atp6v1f and Atp6v1e1 and Atp6v1c1 and Atp6v1b1 and Atp6v1a and Atp6v1h and Atp6v1g1 or Atp6v1d and Atp6v1h and Atp6v1g2 and Atp6v1f and Atp6v1c1 and Atp6v1a and Atp6v1e2 and Atp6v1b2 or Atp6v1d and Atp6v1f and Atp6v1b1 and Atp6v1g2 and Atp6v1e1 and Atp6v1c1 and Atp6v1a and Atp6v1h or Atp6v1d and Atp6v1f and Atp6v1c2 and Atp6v1e2 and Atp6v1g3 and Atp6v1h and Atp6v1a and Atp6v1b2 or Atp6v1d and Atp6v1f and Atp6v1g3 and Atp6v1h and Atp6v1e1 and Atp6v1a and Atp6v1b2 and Atp6v1c1 or Atp6v1d and Atp6v1h and Atp6v1f and Atp6v1g3 and Atp6v1c1 and Atp6v1b1 and Atp6v1a and Atp6v1e2 or Atp6v1d and Atp6v1h and Atp6v1f and Atp6v1e1 and Atp6v1c2 and Atp6v1a and Atp6v1g3 and Atp6v1b2 or Atp6v1d and Atp6v1h and Atp6v1f and Atp6v1g3 and Atp6v1b1 and Atp6v1a and Atp6v1e2 and Atp6v1c1 or Atp6v1d and Atp6v1f and Atp6v1e1 and Atp6v1c2 and Atp6v1a and Atp6v1h and Atp6v1g1 and Atp6v1b2 or Atp6v1d and Atp6v1g2 and Atp6v1f and Atp6v1h and Atp6v1c1 and Atp6v1b1 and Atp6v1a and Atp6v1e2 or Atp6v1d and Atp6v1f and Atp6v1b1 and Atp6v1g3 and Atp6v1h and Atp6v1e1 and Atp6v1a and Atp6v1c1 or Atp6v1d and Atp6v1f and Atp6v1g2 and Atp6v1e2 and Atp6v1h and Atp6v1c1 and Atp6v1a and Atp6v1b2 or Atp6v1d and Atp6v1h and Atp6v1f and Atp6v1g2 and Atp6v1c2 and Atp6v1a and Atp6v1e2 and Atp6v1b2 or Atp6v1d and Atp6v1h and Atp6v1f and Atp6v1e1 and Atp6v1c2 and Atp6v1b1 and Atp6v1a and Atp6v1g1 or Atp6v1d and Atp6v1f and Atp6v1g2 and Atp6v1c2 and Atp6v1e2 and Atp6v1h and Atp6v1a and Atp6v1b2 or Atp6v1d and Atp6v1h and Atp6v1g2 and Atp6v1f and Atp6v1e1 and Atp6v1a and Atp6v1c1 and Atp6v1b2 or Atp6v1d and Atp6v1h and Atp6v1g2 and Atp6v1f and Atp6v1e1 and Atp6v1b1 and Atp6v1a and Atp6v1c1 or Atp6v1d and Atp6v1f and Atp6v1g2 and Atp6v1b1 and Atp6v1h and Atp6v1e1 and Atp6v1a and Atp6v1c1 or Atp6v1d and Atp6v1f and Atp6v1g3 and Atp6v1b1 and Atp6v1a and Atp6v1h and Atp6v1e2 and Atp6v1c1 or Atp6v1d and Atp6v1h and Atp6v1f and Atp6v1g3 and Atp6v1e1 and Atp6v1c2 and Atp6v1b1 and Atp6v1a or Atp6v1d and Atp6v1g2 and Atp6v1f and Atp6v1c1 and Atp6v1a and Atp6v1h and Atp6v1e2 and Atp6v1b2 or Atp6v1d and Atp6v1f and Atp6v1g3 and Atp6v1c2 and Atp6v1b1 and Atp6v1e2 and Atp6v1h and Atp6v1a or Atp6v1d and Atp6v1f and Atp6v1g2 and Atp6v1c2 and Atp6v1b1 and Atp6v1e1 and Atp6v1a and Atp6v1h or Atp6v1d and Atp6v1g2 and Atp6v1f and Atp6v1c2 and Atp6v1e1 and Atp6v1a and Atp6v1h and Atp6v1b2 or Atp6v1d and Atp6v1f and Atp6v1g1 and Atp6v1e2 and Atp6v1h and Atp6v1c1 and Atp6v1a and Atp6v1b2 or Atp6v1d and Atp6v1f and Atp6v1g3 and Atp6v1e2 and Atp6v1h and Atp6v1a and Atp6v1b2 and Atp6v1c1 or Atp6v1d and Atp6v1f and Atp6v1a and Atp6v1h and Atp6v1g1 and Atp6v1e2 and Atp6v1c1 and Atp6v1b2 or Atp6v1d and Atp6v1f and Atp6v1g3 and Atp6v1c2 and Atp6v1b1 and Atp6v1a and Atp6v1h and Atp6v1e2 or Atp6v1d and Atp6v1f and Atp6v1g3 and Atp6v1h and Atp6v1e1 and Atp6v1a and Atp6v1b2 and Atp6v1c1 or Atp6v1d and Atp6v1h and Atp6v1f and Atp6v1g3 and Atp6v1e1 and Atp6v1c1 and Atp6v1b1 and Atp6v1a or Atp6v1d and Atp6v1f and Atp6v1g3 and Atp6v1c2 and Atp6v1b1 and Atp6v1h and Atp6v1e1 and Atp6v1a or Atp6v1d and Atp6v1h and Atp6v1g2 and Atp6v1f and Atp6v1c2 and Atp6v1b1 and Atp6v1a and Atp6v1e2 or Atp6v1d and Atp6v1h and Atp6v1f and Atp6v1c2 and Atp6v1a and Atp6v1g1 and Atp6v1e2 and Atp6v1b2 or Atp6v1d and Atp6v1f and Atp6v1h and Atp6v1g3 and Atp6v1e1 and Atp6v1a and Atp6v1b1 and Atp6v1c1 or Atp6v1d and Atp6v1f and Atp6v1g2 and Atp6v1e1 and Atp6v1c1 and Atp6v1a and Atp6v1h and Atp6v1b2 or Atp6v1d and Atp6v1f and Atp6v1g2 and Atp6v1e2 and Atp6v1h and Atp6v1a and Atp6v1b2 and Atp6v1c1 or Atp6v1d and Atp6v1h and Atp6v1f and Atp6v1g3 and Atp6v1c1 and Atp6v1a and Atp6v1e2 and Atp6v1b2 or Atp6v1d and Atp6v1f and Atp6v1b1 and Atp6v1g3 and Atp6v1h and Atp6v1e1 and Atp6v1c1 and Atp6v1a or Atp6v1d and Atp6v1h and Atp6v1f and Atp6v1e1 and Atp6v1c1 and Atp6v1b1 and Atp6v1a and Atp6v1g1 or Atp6v1d and Atp6v1f and Atp6v1b1 and Atp6v1a and Atp6v1h and Atp6v1e2 and Atp6v1g3 and Atp6v1c1 or Atp6v1d and Atp6v1f and Atp6v1e1 and Atp6v1c2 and Atp6v1b1 and Atp6v1a and Atp6v1h and Atp6v1g1 or Atp6v1d and Atp6v1h and Atp6v1g2 and Atp6v1f and Atp6v1e1 and Atp6v1c2 and Atp6v1a and Atp6v1b2 or Atp6v1d and Atp6v1g2 and Atp6v1f and Atp6v1b1 and Atp6v1h and Atp6v1e1 and Atp6v1c1 and Atp6v1a or Atp6v1d and Atp6v1f and Atp6v1b1 and Atp6v1a and Atp6v1h and Atp6v1g1 and Atp6v1e2 and Atp6v1c1 or Atp6v1d and Atp6v1f and Atp6v1c2 and Atp6v1g1 and Atp6v1e2 and Atp6v1h and Atp6v1a and Atp6v1b2 or Atp6v1d and Atp6v1g2 and Atp6v1f and Atp6v1b1 and Atp6v1e2 and Atp6v1h and Atp6v1a and Atp6v1c1 or Atp6v1d and Atp6v1h and Atp6v1f and Atp6v1e1 and Atp6v1c1 and Atp6v1g2 and Atp6v1b1 and Atp6v1a or Atp6v1d and Atp6v1h and Atp6v1f and Atp6v1b1 and Atp6v1a and Atp6v1e2 and Atp6v1g3 and Atp6v1c1 or Atp6v1d and Atp6v1f and Atp6v1c2 and Atp6v1g3 and Atp6v1e1 and Atp6v1a and Atp6v1h and Atp6v1b2 or Atp6v1d and Atp6v1h and Atp6v1f and Atp6v1b1 and Atp6v1a and Atp6v1g1 and Atp6v1e2 and Atp6v1c1 or Atp6v1d and Atp6v1g2 and Atp6v1f and Atp6v1b1 and Atp6v1e1 and Atp6v1a and Atp6v1h and Atp6v1c1 or Atp6v1d and Atp6v1f and Atp6v1b1 and Atp6v1g1 and Atp6v1h and Atp6v1e1 and Atp6v1a and Atp6v1c1 or Atp6v1d and Atp6v1f and Atp6v1g3 and Atp6v1e1 and Atp6v1a and Atp6v1h and Atp6v1b2 and Atp6v1c1 or Atp6v1d and Atp6v1f and Atp6v1g3 and Atp6v1c2 and Atp6v1a and Atp6v1h and Atp6v1e2 and Atp6v1b2 or Atp6v1d and Atp6v1f and Atp6v1g3 and Atp6v1e1 and Atp6v1c1 and Atp6v1a and Atp6v1h and Atp6v1b2 or Atp6v1d and Atp6v1f and Atp6v1g2 and Atp6v1c2 and Atp6v1b1 and Atp6v1a and Atp6v1h and Atp6v1e2 or Atp6v1d and Atp6v1g2 and Atp6v1f and Atp6v1e2 and Atp6v1h and Atp6v1c1 and Atp6v1a and Atp6v1b2 or Atp6v1d and Atp6v1h and Atp6v1f and Atp6v1a and Atp6v1g1 and Atp6v1e2 and Atp6v1c1 and Atp6v1b2 or Atp6v1d and Atp6v1h and Atp6v1f and Atp6v1e1 and Atp6v1c1 and Atp6v1a and Atp6v1g3 and Atp6v1b2 or Atp6v1d and Atp6v1h and Atp6v1f and Atp6v1c1 and Atp6v1g2 and Atp6v1b1 and Atp6v1a and Atp6v1e2 or Atp6v1d and Atp6v1g2 and Atp6v1f and Atp6v1e1 and Atp6v1c2 and Atp6v1b1 and Atp6v1a and Atp6v1h or Atp6v1d and Atp6v1g2 and Atp6v1f and Atp6v1c1 and Atp6v1b1 and Atp6v1a and Atp6v1h and Atp6v1e2 or Atp6v1d and Atp6v1f and Atp6v1g1 and Atp6v1h and Atp6v1e1 and Atp6v1c1 and Atp6v1a and Atp6v1b2 or Atp6v1d and Atp6v1f and Atp6v1c1 and Atp6v1g2 and Atp6v1b1 and Atp6v1a and Atp6v1h and Atp6v1e2 or Atp6v1d and Atp6v1h and Atp6v1f and Atp6v1c1 and Atp6v1g2 and Atp6v1a and Atp6v1e2 and Atp6v1b2 or Atp6v1d and Atp6v1h and Atp6v1f and Atp6v1a and Atp6v1e2 and Atp6v1g3 and Atp6v1c1 and Atp6v1b2 or Atp6v1d and Atp6v1f and Atp6v1g2 and Atp6v1h and Atp6v1e1 and Atp6v1c1 and Atp6v1a and Atp6v1b2 or Atp6v1d and Atp6v1g2 and Atp6v1f and Atp6v1b1 and Atp6v1e1 and Atp6v1c1 and Atp6v1a and Atp6v1h or Atp6v1d and Atp6v1h and Atp6v1f and Atp6v1e1 and Atp6v1g2 and Atp6v1b1 and Atp6v1a and Atp6v1c1 or Atp6v1d and Atp6v1f and Atp6v1c2 and Atp6v1b1 and Atp6v1g1 and Atp6v1e2 and Atp6v1h and Atp6v1a or Atp6v1d and Atp6v1f and Atp6v1g2 and Atp6v1b1 and Atp6v1e2 and Atp6v1h and Atp6v1a and Atp6v1c1 or Atp6v1d and Atp6v1h and Atp6v1g2 and Atp6v1f and Atp6v1c2 and Atp6v1a and Atp6v1e2 and Atp6v1b2 or Atp6v1d and Atp6v1h and Atp6v1f and Atp6v1g2 and Atp6v1a and Atp6v1e2 and Atp6v1c1 and Atp6v1b2 or Atp6v1d and Atp6v1f and Atp6v1h and Atp6v1a and Atp6v1e2 and Atp6v1b2 and Atp6v1g3 and Atp6v1c1 or Atp6v1d and Atp6v1g2 and Atp6v1f and Atp6v1e1 and Atp6v1c1 and Atp6v1a and Atp6v1h and Atp6v1b2 or Atp6v1d and Atp6v1f and Atp6v1b1 and Atp6v1g1 and Atp6v1e2 and Atp6v1h and Atp6v1a and Atp6v1c1 or Atp6v1d and Atp6v1f and Atp6v1g3 and Atp6v1e2 and Atp6v1h and Atp6v1c1 and Atp6v1a and Atp6v1b2 or Atp6v1d and Atp6v1f and Atp6v1g1 and Atp6v1e2 and Atp6v1h and Atp6v1a and Atp6v1b2 and Atp6v1c1 or Atp6v1d and Atp6v1f and Atp6v1g1 and Atp6v1h and Atp6v1e1 and Atp6v1a and Atp6v1b2 and Atp6v1c1 or Atp6v1d and Atp6v1h and Atp6v1g2 and Atp6v1f and Atp6v1e1 and Atp6v1c1 and Atp6v1b1 and Atp6v1a or Atp6v1d and Atp6v1f and Atp6v1c1 and Atp6v1b1 and Atp6v1a and Atp6v1h and Atp6v1g1 and Atp6v1e2 or Atp6v1d and Atp6v1f and Atp6v1g3 and Atp6v1b1 and Atp6v1e1 and Atp6v1c1 and Atp6v1a and Atp6v1h or Atp6v1d and Atp6v1f and Atp6v1c2 and Atp6v1g2 and Atp6v1e1 and Atp6v1a and Atp6v1h and Atp6v1b2 or Atp6v1d and Atp6v1h and Atp6v1f and Atp6v1e1 and Atp6v1g2 and Atp6v1c2 and Atp6v1b1 and Atp6v1a or Atp6v1d and Atp6v1h and Atp6v1f and Atp6v1c2 and Atp6v1a and Atp6v1e2 and Atp6v1g3 and Atp6v1b2 or Atp6v1d and Atp6v1g2 and Atp6v1f and Atp6v1c2 and Atp6v1b1 and Atp6v1a and Atp6v1h and Atp6v1e2 or Atp6v1d and Atp6v1h and Atp6v1f and Atp6v1c1 and Atp6v1b1 and Atp6v1a and Atp6v1e2 and Atp6v1g3 or Atp6v1d and Atp6v1h and Atp6v1f and Atp6v1g3 and Atp6v1c2 and Atp6v1a and Atp6v1e2 and Atp6v1b2 or Atp6v1d and Atp6v1f and Atp6v1c2 and Atp6v1b1 and Atp6v1a and Atp6v1h and Atp6v1e2 and Atp6v1g3 or Atp6v1d and Atp6v1g2 and Atp6v1f and Atp6v1e2 and Atp6v1h and Atp6v1a and Atp6v1b2 and Atp6v1c1 or Atp6v1d and Atp6v1h and Atp6v1f and Atp6v1e1 and Atp6v1c1 and Atp6v1b1 and Atp6v1a and Atp6v1g3 or Atp6v1d and Atp6v1h and Atp6v1f and Atp6v1e1 and Atp6v1c2 and Atp6v1a and Atp6v1g1 and Atp6v1b2 or Atp6v1d and Atp6v1h and Atp6v1f and Atp6v1e1 and Atp6v1c2 and Atp6v1b1 and Atp6v1a and Atp6v1g3 or Atp6v1d and Atp6v1f and Atp6v1b1 and Atp6v1g1 and Atp6v1h and Atp6v1e1 and Atp6v1c1 and Atp6v1a or Atp6v1d and Atp6v1f and Atp6v1c2 and Atp6v1a and Atp6v1h and Atp6v1e2 and Atp6v1g3 and Atp6v1b2 or Atp6v1d and Atp6v1f and Atp6v1c1 and Atp6v1b1 and Atp6v1a and Atp6v1h and Atp6v1e2 and Atp6v1g3 or Atp6v1d and Atp6v1f and Atp6v1g3 and Atp6v1e1 and Atp6v1a and Atp6v1h and Atp6v1b2 and Atp6v1c1 or Atp6v1d and Atp6v1f and Atp6v1g2 and Atp6v1h and Atp6v1e1 and Atp6v1a and Atp6v1b2 and Atp6v1c1 or Atp6v1d and Atp6v1h and Atp6v1g2 and Atp6v1f and Atp6v1e1 and Atp6v1c1 and Atp6v1a and Atp6v1b2 or Atp6v1d and Atp6v1h and Atp6v1f and Atp6v1e1 and Atp6v1a and Atp6v1g3 and Atp6v1c1 and Atp6v1b2)

6. Dihydrofolate reversible lysosomal transport (DHFtl)
   7;8-Dihydrofolate [cytoplasm] <=> 7;8-Dihydrofolate [lysosome]

7. Formaldehyde transport via diffusion (lysosomall) (FALDtly)
   Formaldehyde [lysosome] <=> Formaldehyde [cytoplasm]

8. Glucuronate transport into lysososme (GLCURtly)
   D-Glucuronate [cytoplasm] + H+ [cytoplasm] <=> D-Glucuronate [lysosome] + H+ [lysosome]
   Genes: Slc17a5

9. Glutamate transport, lysosomal (GLUt7l)
   L-Glutamate [lysosome] => L-Glutamate [cytoplasm]

10. Hydrogen peroxide lysosomal transport via diffusion (H2O2tly)
   Hydrogen peroxide [cytoplasm] <=> Hydrogen peroxide [lysosome]

11. H2O transport, lysosomal (H2Otly)
   H2O [cytoplasm] <=> H2O [lysosome]

12. Hyaluronan transport, extracellular to lysosome (HAtly), EC 3.2.1.35
   hyaluronan [extracellular] => hyaluronan [lysosome]

13. Methanol transporter, lysosome (MEOHtly)
   Methanol [cytoplasm] <=> Methanol [lysosome]

14. Fatty acid intracellular transport (Rtotaltl)
   R total [cytoplasm] <=> R total [lysosome]

15. Sphingosine intracellular transport (SPHINGStl)
   Sphingosine [cytoplasm] <=> Sphingosine [lysosome]

16. Sphingomyelin intracellular transport (SPHMYLNtl)
   sphingomyelin (homo sapiens) [cytoplasm] <=> sphingomyelin (homo sapiens) [lysosome]

Genes: Atp6v0b, Atp6v0c-ps2, Atp6v0a4, Atp6v0e, Atp6v0d2, Atp6v0d1, Atp6v0a1, Tcirg1, Atp6v0a2, Atp6v1d, Atp6v1f, Atp6v1g1, Atp6v1e1, Atp6v1c1, Atp6v1a, Atp6v1h, Atp6v1b2, Atp6v1g3, Atp6v1b1, Atp6v1e2, Atp6v1g2, Atp6v1c2, Slc17a5